# Cardiolipin Biosynthesis CL(i-15:0/i-17:0/23:0/a-25:0) (PW477963)

Organism: Homo sapiens
Category: Metabolic

## Description
Cardiolipin (CL) is an important component of the inner mitochondrial membrane where it constitutes about 20% of the total lipid composition. It is essential for the optimal function of numerous enzymes that are involved in mitochondrial energy metabolism (Wikipedia). Cardiolipin biosynthesis occurs mainly in the mitochondria, but there also exists an alternative synthesis route for CDP-diacylglycerol that takes place in the endoplasmic reticulum. This second route may supplement this pathway. All membrane-localized enzymes are coloured dark green in the image. First, dihydroxyacetone phosphate (or glycerone phosphate) from glycolysis is used by the cytosolic enzyme glycerol-3-phosphate dehydrogenase [NAD(+)] to synthesize sn-glycerol 3-phosphate. Second, the mitochondrial outer membrane enzyme glycerol-3-phosphate acyltransferase esterifies an acyl-group to the sn-1 position of sn-glycerol 3-phosphate to form 1-acyl-sn-glycerol 3-phosphate (lysophosphatidic acid or LPA). Third, the enzyme 1-acyl-sn-glycerol-3-phosphate acyltransferase converts LPA into phosphatidic acid (PA or 1,2-diacyl-sn-glycerol 3-phosphate) by esterifying an acyl-group to the sn-2 position of the glycerol backbone. PA is then transferred to the inner mitochondrial membrane to continue cardiolipin synthesis. Fourth, magnesium-dependent phosphatidate cytidylyltransferase catalyzes the conversion of PA into CDP-diacylglycerol. Fifth, CDP-diacylglycerol--glycerol-3-phosphate 3-phosphatidyltransferase synthesizes phosphatidylglycerophosphate (PGP). Sixth, phosphatidylglycerophosphatase and protein-tyrosine phosphatase dephosphorylates PGP to form phosphatidylglycerol (PG). Last, cardiolipin synthase catalyzes the synthesis of cardiolipin by transferring a phosphatidyl group from a second CDP-diacylglycerol to PG. It requires a divalent metal cation cofactor.

## Reactions among these elements
1. Dihydroxyacetone phosphate + NADH => Glycerol 3-phosphate + NAD; catalyst: Glycerol-3-phosphate dehydrogenase [NAD(+)], cytoplasmic (GPD1)
2. Isopentadecanoyl-CoA + Glycerol 3-phosphate => Coenzyme A + LysoPA(i-15:0/0:0); catalyst: Glycerol-3-phosphate acyltransferase

## Proteins
Glycerol-3-phosphate dehydrogenase [NAD(+)], cytoplasmic (GPD1, P21695); 1-Acyl-sn-glycerol-3-phosphate acyltransferase epsilon (AGPAT5, Q9NUQ2); Phosphatidate cytidylyltransferase 2 (CDS2, O95674); CDP-diacylglycerol--glycerol-3-phosphate 3-phosphatidyltransferase, mitochondrial (PGS1, Q32NB8); Phosphatidylglycerophosphatase and protein-tyrosine phosphatase 1 (PTPMT1, Q8WUK0); Cardiolipin synthase (CRLS1, Q9UJA2); Glycerol-3-phosphate acyltransferase

## Genes in the diagram
GPAM

## Metabolites
CDP-DG(i-15:0/i-17:0); Coenzyme A; Cytidine monophosphate; Cytidine triphosphate; Dihydroxyacetone phosphate; Glycerol 3-phosphate; Hydrogen Ion; Isoheptadecanoyl-CoA; Isopentadecanoyl-CoA; LysoPA(i-15:0/0:0); NAD; NADH; PA(i-15:0/i-17:0); PG(16:0/16:0); Phosphate; Pyrophosphate; Water

## References
PMID 16678169, PMID 21173190, PMID 22409430, PMID 16460752